Inositol phosphate metabolism in Chlamydia psittaci C19/98
Subsystem of Path2Models BMID000000142100, a genome-scale metabolic model of Chlamydia psittaci C19/98. It holds 1 reaction and 1 gene.
The model assigns no subsystems; reactions are grouped by the KEGG pathway of their KEGG reaction, so a group may be only a fragment of its pathway. Arrows are two-way because the pipeline did not curate directions.

reaction | equation | compartment | EC | gene rule | PMID
MNXR5115_i: D-glyceraldehyde-3-phosphate aldose-ketose-isomerase | glycerone phosphate ⇌ D-glyceraldehyde 3-phosphate | intracellular | 5.3.1.1 | CPS0C_0346 | -